Thiamine metabolism in Lactobacillus sanfranciscensis (strain TMW 1.1304)
Subsystem of Path2Models BMID000000141729, a genome-scale metabolic model of Lactobacillus sanfranciscensis (strain TMW 1.1304). It holds 8 reactions and 6 genes.
The model assigns no subsystems; reactions are grouped by the KEGG pathway of their KEGG reaction, so a group may be only a fragment of its pathway. Arrows are two-way because the pipeline did not curate directions.

- Thiamin triphosphate + ADP <=> ATP + Thiamine diphosphate in the intracellular. ATP:thiamine-diphosphate phosphotransferase (EC 2.7.4.15, 2.7.6.2), encoded by LSA_06710.
- H(+) + AMP + Thiamine diphosphate <=> ATP + Thiamine in the intracellular. ATP:thiamine diphosphotransferase (EC 2.7.6.2), encoded by LSA_06710.
- Thiamin triphosphate + H2O <=> H(+) + Thiamine diphosphate + phosphate in the intracellular. Thiamin-triphosphate phosphohydrolase (EC 3.6.1.28), encoded by LSA_06710.
- L-cysteine zwitterion + [Enzyme]-cysteine <=> L-alanine zwitterion + [Enzyme]-S-sulfanylcysteine in the intracellular. L-cysteine:[ThiI] sulfurtransferase (EC 2.8.1.7), encoded by LSA_09250 or LSA_09990.
- [Enzyme]-S-sulfanylcysteine + C15813 <=> C15814 in the intracellular. R07461, encoded by LSA_09240.
- 2-Methyl-4-amino-5-hydroxymethylpyrimidine diphosphate + ADP <=> ATP + 4-amino-2-methyl-5-phosphonatomethylpyrimidine(2-) in the intracellular. ATP:4-amino-2-methyl-5-phosphomethylpyrimidine phosphotransferase (EC 2.7.4.7), encoded by LSA_11830 or MetaCyc_GIWZ_1262_MONOMER.
- H(+) + ADP + 4-amino-2-methyl-5-phosphonatomethylpyrimidine(2-) <=> ATP + 4-amino-5-hydroxymethyl-2-methylpyrimidine in the intracellular. ATP:4-amino-5-hydroxymethyl-2-methylpyrimidine 5-phosphotransferase (EC 2.7.1.49), encoded by LSA_11830 or MetaCyc_GIWZ_1262_MONOMER.
- H(+) + pyruvate + D-glyceraldehyde 3-phosphate <=> CO(2) + 1-deoxy-D-xylulose 5-phosphate(2-) in the intracellular. 1-Deoxy-D-xylulose-5-phosphate pyruvate-lyase (carboxylating) (EC 2.2.1.7), no gene assigned.